Pathway: Metabolic pathways - Streptomyces luomodiensis (part 9 of 10)
KEGG pathway sluo01100
Organism: Streptomyces luomodiensis (Prokaryotes > Bacteria > Actinomycetota > Streptomyces)
Projected from a reference pathway through KEGG orthologs, so not all of it need apply to this organism.

## Further reactions
* 4-Amino-5-aminomethyl-2-methylpyrimidine <=> 4-Amino-5-hydroxymethyl-2-methylpyrimidine. 4-Amino-5-aminomethyl-2-methylpyrimidine + H2O <=> 4-Amino-5-hydroxymethyl-2-methylpyrimidine + Ammonia (R09993, EC 3.5.99.2). Catalysed by thiaminase (transcriptional activator TenA): PS467_01450.
* 3-Hydroxy-9,10-secoandrosta-1,3,5(10)-triene-9,17-dione <=> 3,4-Dihydroxy-9,10-secoandrosta-1,3,5(10)-triene-9,17-dione. 3-Hydroxy-9,10-secoandrosta-1,3,5(10)-triene-9,17-dione + Reduced FMN + Oxygen <=> 3,4-Dihydroxy-9,10-secoandrosta-1,3,5(10)-triene-9,17-dione + FMN + H2O (R09819, EC 1.14.14.12). Catalysed by 3-hydroxy-9,10-secoandrosta-1,3,5(10)-triene-9,17-dione monooxygenase reductase component: PS467_24520, PS467_34370.
* 3-[(3aS,4S,7aS)-7a-Methyl-1,5-dioxo-octahydro-1H-inden-4-yl]propanoate <=> 3-[(3aS,4S,7aS)-7a-Methyl-1,5-dioxo-octahydro-1H-inden-4-yl]propanoyl-CoA. ATP + 3-[(3aS,4S,7aS)-7a-Methyl-1,5-dioxo-octahydro-1H-inden-4-yl]propanoate + CoA <=> AMP + Diphosphate + 3-[(3aS,4S,7aS)-7a-Methyl-1,5-dioxo-octahydro-1H-inden-4-yl]propanoyl-CoA (R10769, EC 6.2.1.41). Catalysed by HIP---CoA ligase: PS467_24615.
* Thymine <=> Thymidine. Thymidine + Orthophosphate <=> Thymine + 2-Deoxy-D-ribose 1-phosphate (R01570, EC 2.4.2.4). Catalysed by thymidine phosphorylase: PS467_18015.
* Thymidine <=> dTMP. ATP + Thymidine <=> ADP + dTMP (R01567, EC 2.7.1.21). Catalysed by thymidine kinase: PS467_30355.
* dTTP <=> dTMP. dTTP + H2O <=> dTMP + Diphosphate (R11323, EC 3.6.1.-). Catalysed by nucleoside triphosphate pyrophosphatase: PS467_17870.
* Thymidine <=> dTMP. dTMP + H2O <=> Thymidine + Orthophosphate (R01569, EC 3.1.3.5). Catalysed by 5'-nucleotidase: PS467_19570; 5'-nucleotidase: PS467_16515.
* 3-Hydroxypimeloyl-CoA <=> 3-Oxopimeloyl-CoA. 3-Hydroxypimeloyl-CoA + NAD+ <=> 3-Oxopimeloyl-CoA + NADH + H+ (R05305, EC 1.1.1.35). Catalysed by 3-hydroxyacyl-CoA dehydrogenase / enoyl-CoA hydratase / 3-hydroxybutyryl-CoA epimerase: PS467_32860.
* 3-Oxopimeloyl-CoA <=> Glutaryl-CoA. 3-Oxopimeloyl-CoA + CoA <=> Glutaryl-CoA + Acetyl-CoA (R05586, EC 2.3.1.16). Catalysed by acetyl-CoA acyltransferase: PS467_08140, PS467_08620, PS467_13320, PS467_30780.
* Biotin <=> Biotinyl-5'-AMP. ATP + Biotin <=> Diphosphate + Biotinyl-5'-AMP (R01074, EC 6.3.4.15). Catalysed by BirA family transcriptional regulator, biotin operon repressor / biotin---[acetyl-CoA-carboxylase] ligase: PS467_17850.
* Biotinyl-5'-AMP <=> Holo-[carboxylase]. Biotinyl-5'-AMP + Apo-[carboxylase] <=> AMP + Holo-[carboxylase] (R05145, EC 6.3.4.15). Catalysed by BirA family transcriptional regulator, biotin operon repressor / biotin---[acetyl-CoA-carboxylase] ligase: PS467_17850.
* Urea-1-carboxylate <=> CO2. Urea-1-carboxylate + H2O <=> 2 CO2 + 2 Ammonia (R00005, EC 3.5.1.54). Catalysed by allophanate hydrolase: atzF (PS467_39790).
* Urea <=> HCO3-. Urea + 2 H2O <=> HCO3- + 2 Ammonia (R13420, EC 3.5.1.5). Catalysed by urease subunit alpha: PS467_05470; urease subunit beta: PS467_05475; urease subunit gamma: PS467_05480.
* HCO3- <=> CO2. HCO3- + H+ <=> CO2 + H2O (R10092, EC 4.2.1.1). Catalysed by carbonic anhydrase: PS467_12210, PS467_32295.
* alpha-Maltose 1-phosphate <=> Amylose. alpha-Maltose 1-phosphate + Amylose(n) <=> Orthophosphate + Amylose(n+2) (R09994, EC 2.4.99.16). Catalysed by starch synthase (maltosyl-transferring): PS467_28425.
* Starch <=> Dextrin. Starch <=> Dextrin + Maltose (R02112, EC 3.2.1.1). Catalysed by alpha-amylase: PS467_12805; maltose alpha-D-glucosyltransferase / alpha-amylase: treS (PS467_28420).
* Maltodextrin <=> Maltose. Maltodextrin + H2O <=> Maltose (R11262, EC 3.2.1.1). Catalysed by alpha-amylase: PS467_12805; maltose alpha-D-glucosyltransferase / alpha-amylase: treS.
* Maltose <=> D-Glucose. Maltose + H2O <=> 2 D-Glucose (R00028, EC 3.2.1.20). Catalysed by alpha-glucosidase: PS467_06595, PS467_12830, PS467_35445.
* Maltose <=> alpha,alpha-Trehalose (R01557, EC 5.4.99.16). Catalysed by maltose alpha-D-glucosyltransferase / alpha-amylase: treS.
* Maltose <=> D-Glucose. Amylose + n D-Glucose <=> n Maltose (R05196, EC 2.4.1.25). Catalysed by 4-alpha-glucanotransferase: malQ.
* Maltose <=> alpha-Maltose 1-phosphate. ATP + Maltose <=> ADP + alpha-Maltose 1-phosphate (R09945, EC 2.7.1.175). Catalysed by maltokinase: PS467_28415.
* 4a-Hydroxytetrahydrobiopterin <=> Dihydrobiopterin. 4a-Hydroxytetrahydrobiopterin <=> Dihydrobiopterin + H2O (R04734, EC 4.2.1.96). Catalysed by 4a-hydroxytetrahydrobiopterin dehydratase: PS467_32000.
* Naringenin 7-O-beta-D-glucoside <=> Naringin. Naringin + H2O <=> Naringenin 7-O-beta-D-glucoside + beta-L-Rhamnose (R13064, EC 3.2.1.40). Catalysed by alpha-L-rhamnosidase: PS467_02650.
* Naringenin <=> Naringenin 7-O-beta-D-glucoside. Naringenin 7-O-beta-D-glucoside + H2O <=> Naringenin + beta-D-Glucose (R13081, EC 3.2.1.21). Catalysed by beta-glucosidase: PS467_02105, bglX, PS467_13830, PS467_29590, PS467_40525; beta-glucosidase: PS467_08040, PS467_16070.
* Tyramine <=> 4-Hydroxyphenylacetaldehyde. Tyramine + H2O + Oxygen <=> 4-Hydroxyphenylacetaldehyde + Ammonia + Hydrogen peroxide (R02382, EC 1.4.3.21). Catalysed by primary-amine oxidase: PS467_31005, PS467_36800.
* L-2,4-Diaminobutanoate <=> 1,3-Diaminopropane. L-2,4-Diaminobutanoate <=> 1,3-Diaminopropane + CO2 (R07650, EC 4.1.1.86). Catalysed by L-2,4-diaminobutyrate decarboxylase: PS467_11825, PS467_25200.
* 1,3-Diaminopropane <=> 3-Aminopropanal. 1,3-Diaminopropane + Oxygen + H2O <=> 3-Aminopropanal + Ammonia + Hydrogen peroxide (R03139, EC 1.4.3.21). Catalysed by primary-amine oxidase: PS467_31005, PS467_36800.
* Ectoine <=> 5-Hydroxyectoine. Ectoine + 2-Oxoglutarate + Oxygen <=> 5-Hydroxyectoine + Succinate + CO2 (R08050, EC 1.14.11.55). Catalysed by ectoine hydroxylase: thpD (PS467_11215), thpD (PS467_30560).
* (S)-4-Hydroxymandelonitrile <=> Dhurrin. Dhurrin + H2O <=> (S)-4-Hydroxymandelonitrile + beta-D-Glucose (R10035, EC 3.2.1.21). Catalysed by beta-glucosidase: PS467_02105, bglX, PS467_13830, PS467_29590, PS467_40525; beta-glucosidase: PS467_08040, PS467_16070.
* Galactosylceramide <=> GM4. Galactosylceramide + N-Acetylneuraminate <=> GM4 + H2O (R04018, EC 3.2.1.18). Catalysed by sialidase-1: PS467_12965, PS467_32035.
* Reduced FMN <=> FMN. Reduced FMN + NADP+ <=> FMN + NADPH + H+ (R05706, EC 1.5.1.38). Catalysed by FMN reductase: ssuE, PS467_40750.
* Reduced FMN <=> Prenylated FMNH2. Dimethylallyl phosphate + Reduced FMN <=> Prenylated FMNH2 + Orthophosphate (R11225, EC 2.5.1.129). Catalysed by flavin prenyltransferase: PS467_02275, PS467_02285, PS467_23385, PS467_32345, PS467_37455.
* Formaldehyde <=> Formate. Formaldehyde + NAD+ + H2O <=> Formate + NADH + H+ (R00604, EC 1.2.1.46). Catalysed by glutathione-independent formaldehyde dehydrogenase: PS467_05070.
* S-(Hydroxymethyl)glutathione <=> S-Formylglutathione. S-(Hydroxymethyl)glutathione + NAD+ <=> S-Formylglutathione + NADH + H+ (R06983, EC 1.1.1.284). Catalysed by S-(hydroxymethyl)glutathione dehydrogenase / alcohol dehydrogenase: PS467_13180.
* D-Galacturonate <=> D-Galactaro-1,5-lactone. D-Galacturonate + NAD+ <=> D-Galactaro-1,5-lactone + NADH + H+ (R10841, EC 1.1.1.203). Catalysed by uronate dehydrogenase: PS467_11310.
* Dopamine <=> 3,4-Dihydroxyphenylacetaldehyde. Dopamine + H2O + Oxygen <=> 3,4-Dihydroxyphenylacetaldehyde + Ammonia + Hydrogen peroxide (R04300, EC 1.4.3.21). Catalysed by primary-amine oxidase: PS467_31005, PS467_36800.
* 5-Oxoproline <=> L-Glutamate. ATP + 5-Oxoproline + 2 H2O <=> ADP + Orthophosphate + L-Glutamate (R00251, EC 3.5.2.9). Catalysed by 5-oxoprolinase (ATP-hydrolysing): PS467_06750; 5-oxoprolinase (ATP-hydrolysing) subunit A: PS467_06730, PS467_36985, PS467_39935.
* Propanoate <=> Propanoyl-CoA. ATP + Propanoate + CoA <=> ADP + Orthophosphate + Propanoyl-CoA (R00920, EC 6.2.1.13). Catalysed by acetate---CoA ligase (ADP-forming): PS467_24530.
* Propanoate <=> Propanoyl-CoA. ATP + Propanoate + CoA <=> AMP + Diphosphate + Propanoyl-CoA (R00925, EC 6.2.1.1, 6.2.1.17). Catalysed by acetyl-CoA synthetase: PS467_03835, PS467_14055, acs, PS467_31260, acsA; propionyl-CoA synthetase: PS467_16720.
* Propanoate <=> Propanoyl phosphate. ATP + Propanoate <=> ADP + Propanoyl phosphate (R01353, EC 2.7.2.1). Catalysed by acetate kinase: PS467_28300.
* D-Tagatose 6-phosphate <=> D-Tagatose 1,6-bisphosphate. D-Tagatose 6-phosphate + ATP <=> D-Tagatose 1,6-bisphosphate + ADP (R03236, EC 2.7.1.11). Catalysed by ATP-dependent phosphofructokinase / diphosphate-dependent phosphofructokinase: PS467_05430, PS467_12340, PS467_20570, PS467_28310.
* myo-Inositol 4-phosphate <=> myo-Inositol. myo-Inositol 4-phosphate + H2O <=> myo-Inositol + Orthophosphate (R01186, EC 3.1.3.25). Catalysed by myo-inositol-1(or 4)-monophosphatase: PS467_02315, PS467_03405, PS467_30400.
* Glycerone <=> Glycerone phosphate. Phosphoenolpyruvate + Glycerone <=> Pyruvate + Glycerone phosphate (R01012, EC 2.7.1.121). Catalysed by phosphoenolpyruvate---glycerone phosphotransferase subunit DhaK: PS467_06430, dhaK (PS467_06905), PS467_37240; phosphoenolpyruvate---glycerone phosphotransferase subunit DhaL: dhaL (PS467_06435), dhaL (PS467_06910), dhaL (PS467_37235); phosphoenolpyruvate---glycerone phosphotransferase subunit DhaM: dhaM (PS467_06915).
* Glycerone <=> Glycerol. Glycerol + NAD+ <=> Glycerone + NADH + H+ (R01034, EC 1.1.1.6). Catalysed by glycerol dehydrogenase: PS467_28360.
* 4-Aminobutyraldehyde <=> 4-Aminobutanoate. 4-Aminobutyraldehyde + NADP+ + H2O <=> 4-Aminobutanoate + NADPH + H+ (R01986, EC 1.2.1.3). Catalysed by aldehyde dehydrogenase (NAD+): PS467_00250, PS467_13265, PS467_17930, PS467_19835, PS467_36000, PS467_38525, PS467_39895.
* 4-Aminobutyraldehyde <=> 4-Aminobutanoate. 4-Aminobutyraldehyde + NAD+ + H2O <=> 4-Aminobutanoate + NADH + H+ (R02549, EC 1.2.1.3). Catalysed by aldehyde dehydrogenase (NAD+): PS467_00250, PS467_13265, PS467_17930, PS467_19835, PS467_36000, PS467_38525, PS467_39895.
* N-Methylputrescine <=> 1-Methylpyrrolinium. N-Methylputrescine + Oxygen + H+ <=> 1-Methylpyrrolinium + Hydrogen peroxide + Ammonia (R04027, EC 1.4.3.21). Catalysed by primary-amine oxidase: PS467_31005, PS467_36800.
* Putrescine <=> N-Acetylputrescine. Acetyl-CoA + Putrescine <=> CoA + N-Acetylputrescine (R01154, EC 2.3.1.57). Catalysed by diamine N-acetyltransferase: PS467_41460.
* Putrescine <=> 4-Aminobutyraldehyde. Putrescine + 2-Oxoglutarate <=> 4-Aminobutyraldehyde + L-Glutamate (R01155, EC 2.6.1.82). Catalysed by putrescine aminotransferase: PS467_38855.
* 3,4-Dihydroxymandelaldehyde <=> 3,4-Dihydroxyphenylethyleneglycol. 3,4-Dihydroxyphenylethyleneglycol + NAD+ <=> 3,4-Dihydroxymandelaldehyde + NADH + H+ (R04880, EC 1.1.1.1). Catalysed by alcohol dehydrogenase: PS467_01240; S-(hydroxymethyl)glutathione dehydrogenase / alcohol dehydrogenase: PS467_13180; alcohol dehydrogenase, propanol-preferring: PS467_15395.
* Creatinine <=> Creatine. Creatinine + H2O <=> Creatine (R01884, EC 3.5.2.10). Catalysed by creatinine amidohydrolase: PS467_16725, PS467_32390.
* Creatinine <=> N-Methylhydantoin. Creatinine + H2O <=> N-Methylhydantoin + Ammonia (R02922, EC 3.5.4.21). Catalysed by cytosine/creatinine deaminase: PS467_23735.
* N-Methylhydantoin <=> N-Carbamoylsarcosine. ATP + N-Methylhydantoin + 2 H2O <=> ADP + Orthophosphate + N-Carbamoylsarcosine (R03187, EC 3.5.2.14). Catalysed by N-methylhydantoinase A: PS467_08455, PS467_39835; N-methylhydantoinase B: PS467_08460, PS467_39840.
* L-Glutamate 5-semialdehyde <=> L-Glutamate. L-Glutamate 5-semialdehyde + NAD+ + H2O <=> L-Glutamate + NADH + H+ (R00245, EC 1.2.1.88). Catalysed by 1-pyrroline-5-carboxylate dehydrogenase: pruA.
* Parapyruvate <=> Pyruvate. Parapyruvate <=> 2 Pyruvate (R00008, EC 4.1.3.17). Catalysed by 4-hydroxy-4-methyl-2-oxoglutarate aldolase: PS467_36380, PS467_40000, PS467_40280.
* UDP-L-arabinose <=> UDP-L-arabinofuranose (R09009, EC 5.4.99.9). Catalysed by UDP-galactopyranose mutase: glf.
* Arabinan <=> L-Arabinose. Arabinan + H2O <=> Arabinan + L-Arabinose (R01762, EC 3.2.1.55). Catalysed by alpha-L-arabinofuranosidase: PS467_13910, PS467_34245, PS467_34325.
* Lactose <=> alpha-D-Glucose + D-Galactose. Lactose + H2O <=> alpha-D-Glucose + D-Galactose (R01678, EC 3.2.1.23). Catalysed by beta-galactosidase: PS467_34645, PS467_37125.
* Raffinose <=> Sucrose. Raffinose + H2O <=> D-Galactose + Sucrose (R01103, EC 3.2.1.22). Catalysed by alpha-galactosidase: PS467_35125; alpha-galactosidase: PS467_00535, PS467_00950, PS467_01965.
* Melibiose <=> D-Glucose. Melibiose + H2O <=> D-Galactose + D-Glucose (R01101, EC 3.2.1.22). Catalysed by alpha-galactosidase: PS467_35125; alpha-galactosidase: PS467_00535, PS467_00950, PS467_01965.
* D-Gal alpha 1->6D-Gal alpha 1->6D-Glucose <=> D-Galactose. D-Gal alpha 1->6D-Gal alpha 1->6D-Glucose + H2O <=> D-Galactose + Melibiose (R05549, EC 3.2.1.22). Catalysed by alpha-galactosidase: PS467_35125; alpha-galactosidase: PS467_00535, PS467_00950, PS467_01965.
* Raffinose <=> Stachyose. Stachyose + H2O <=> Raffinose + D-Galactose (R03634, EC 3.2.1.22). Catalysed by alpha-galactosidase: PS467_35125; alpha-galactosidase: PS467_00535, PS467_00950, PS467_01965.
* sn-Glycerol 3-phosphate <=> Glycerol. sn-Glycerol 3-phosphate + H2O <=> Glycerol + Orthophosphate (R00841, EC 3.1.3.21). Catalysed by glycerol-1-phosphatase: PS467_10705.
* sn-Glycerol 3-phosphate <=> Glycerone phosphate. sn-Glycerol 3-phosphate + NAD+ <=> Glycerone phosphate + NADH + H+ (R00842, EC 1.1.1.94). Catalysed by glycerol-3-phosphate dehydrogenase (NAD(P)+): PS467_29155.
* sn-Glycerol 3-phosphate <=> Glycerone phosphate. sn-Glycerol 3-phosphate + NADP+ <=> Glycerone phosphate + NADPH + H+ (R00844, EC 1.1.1.94). Catalysed by glycerol-3-phosphate dehydrogenase (NAD(P)+): PS467_29155.
* sn-Glycerol 3-phosphate <=> Glycerol. ATP + Glycerol <=> ADP + sn-Glycerol 3-phosphate (R00847, EC 2.7.1.30). Catalysed by glycerol kinase: glpK (PS467_05075), glpK (PS467_09825), glpK (PS467_36860).
* sn-Glycerol 3-phosphate <=> Glycerone phosphate. sn-Glycerol 3-phosphate + FAD <=> Glycerone phosphate + FADH2 (R00848, EC 1.1.5.3). Catalysed by glycerol-3-phosphate dehydrogenase: PS467_03535, PS467_09830, PS467_24445.
* 1,2-Diacyl-sn-glycerol <=> 3-D-Glucosyl-1,2-diacylglycerol. UDP-glucose + 1,2-Diacyl-sn-glycerol <=> UDP + 3-D-Glucosyl-1,2-diacylglycerol (R02689, EC 2.4.1.336). Catalysed by 1,2-diacylglycerol 3-beta-glucosyltransferase: PS467_36730.
* N-Acetyl-D-glucosamine 6-phosphate <=> D-Glucosamine 6-phosphate. N-Acetyl-D-glucosamine 6-phosphate + H2O <=> D-Glucosamine 6-phosphate + Acetate (R02059, EC 3.5.1.25). Catalysed by N-acetylglucosamine-6-phosphate deacetylase: nagA (PS467_19020).
* N-Acetyl-D-glucosamine 6-phosphate <=> N-Acetylmuramic acid 6-phosphate. (R)-Lactate + N-Acetyl-D-glucosamine 6-phosphate <=> N-Acetylmuramic acid 6-phosphate + H2O (R08555, EC 4.2.1.126). Catalysed by N-acetylmuramic acid 6-phosphate etherase: murQ (PS467_18965).
* Vitamin D3 <=> Calcidiol. Vitamin D3 + Oxygen + 2 Reduced ferredoxin + 2 H+ <=> Calcidiol + 2 Oxidized ferredoxin + H2O (R11458, EC 1.14.15.22). Catalysed by vitamin D 1,25-hydroxylase: PS467_23855.
* Calcidiol <=> Calcitriol. Calcidiol + Oxygen + 2 Reduced ferredoxin + 2 H+ <=> Calcitriol + 2 Oxidized ferredoxin + H2O (R11459, EC 1.14.15.22). Catalysed by vitamin D 1,25-hydroxylase: PS467_23855.
* Lactosylceramide <=> Globotriaosylceramide. H2O + Globotriaosylceramide <=> D-Galactose + Lactosylceramide (R05961, EC 3.2.1.22). Catalysed by alpha-galactosidase: PS467_35125; alpha-galactosidase: PS467_00535, PS467_00950, PS467_01965.
* Globotriaosylceramide <=> Globoside. H2O + Globoside <=> N-Acetyl-D-galactosamine + Globotriaosylceramide (R05963, EC 3.2.1.52). Catalysed by hexosaminidase: PS467_15920, PS467_16905, PS467_18280.
* GM3 <=> GM2. GM2 + H2O <=> GM3 + N-Acetyl-D-galactosamine (R06004, EC 3.2.1.52). Catalysed by hexosaminidase: PS467_15920, PS467_16905, PS467_18280.
* Pectate <=> 4-(4-Deoxy-alpha-D-gluc-4-enuronosyl)-D-galacturonate. Pectate <=> 4-(4-Deoxy-alpha-D-gluc-4-enuronosyl)-D-galacturonate + Pectate (R02361, EC 4.2.2.2). Catalysed by pectate lyase: PS467_02040, PS467_11250; pectate lyase: PS467_28435.
* CDP-diacylglycerol <=> Phosphatidylglycerophosphate. CDP-diacylglycerol + sn-Glycerol 3-phosphate <=> CMP + Phosphatidylglycerophosphate (R01801, EC 2.7.8.5). Catalysed by CDP-diacylglycerol---glycerol-3-phosphate 3-phosphatidyltransferase: pgsA (PS467_29980).
* CDP-diacylglycerol + Phosphatidylglycerol <=> Cardiolipin. Phosphatidylglycerol + CDP-diacylglycerol <=> Cardiolipin + CMP (R02030, EC 2.7.8.41). Catalysed by cardiolipin synthase (CMP-forming): PS467_06545.
* D-Glucose 6-phosphate <=> D-Glucose. ATP + D-Glucose <=> ADP + D-Glucose 6-phosphate (R00299, EC 2.7.1.2). Catalysed by glucokinase: PS467_03500, PS467_07140, PS467_12375, PS467_19015, PS467_31445.
* D-Glucose 6-phosphate <=> D-Fructose 6-phosphate (R00771, EC 5.3.1.9). Catalysed by glucose-6-phosphate isomerase: pgi.
* D-Glucose 6-phosphate <=> 1D-myo-Inositol 3-phosphate (R07324, EC 5.5.1.4). Catalysed by myo-inositol-1-phosphate synthase: PS467_21215, PS467_32115.
* D-Ornithine <=> D-Arginine. D-Arginine + H2O <=> D-Ornithine + Urea (R02458, EC 3.5.3.10). Catalysed by guanidinobutyrase / D-arginase: speB (PS467_15405), speB (PS467_36550).
* Lactosylceramide <=> Glucosylceramide. Lactosylceramide + H2O <=> Glucosylceramide + D-Galactose (R03355, EC 3.2.1.23). Catalysed by beta-galactosidase: PS467_34645, PS467_37125.
* Lactosylceramide sulfate <=> Gangliotriaosylceramide-II3 sulfate. Gangliotriaosylceramide-II3 sulfate + H2O <=> Lactosylceramide sulfate + N-Acetyl-D-galactosamine (R12963, EC 3.2.1.52). Catalysed by hexosaminidase: PS467_15920, PS467_16905, PS467_18280.
* Glutathione <=> Cys-Gly. Glutathione + H2O <=> Cys-Gly + L-Glutamate (R00494, EC 3.4.19.13). Catalysed by gamma-glutamyltranspeptidase / glutathione hydrolase: PS467_08470, PS467_24895, PS467_25895, ggt (PS467_31535).
* Cys-Gly <=> Glycine + L-Cysteine. Cys-Gly + H2O <=> L-Cysteine + Glycine (R00899, EC 3.4.11.1, 3.4.11.2). Catalysed by leucyl aminopeptidase: PS467_12580; aminopeptidase N: pepN (PS467_11855), pepN (PS467_15185), pepN (PS467_15205).
* Glutathione <=> (5-L-Glutamyl)-L-amino acid. Glutathione + L-Amino acid <=> Cys-Gly + (5-L-Glutamyl)-L-amino acid (R01262, EC 2.3.2.2). Catalysed by gamma-glutamyltranspeptidase / glutathione hydrolase: PS467_08470, PS467_24895, PS467_25895, ggt.
* Glutathione <=> R-S-Glutathione. RX + Glutathione <=> Halide + R-S-Glutathione (R03522, EC 2.5.1.18). Catalysed by glutathione S-transferase: PS467_01205.
* R-S-Glutathione <=> R-S-Cysteinylglycine. R-S-Glutathione + H2O <=> R-S-Cysteinylglycine + L-Glutamate (R03916, EC 2.3.2.2). Catalysed by gamma-glutamyltranspeptidase / glutathione hydrolase: PS467_08470, PS467_24895, PS467_25895, ggt.
* R-S-Cysteinylglycine <=> S-Substituted L-cysteine. R-S-Cysteinylglycine + H2O <=> S-Substituted L-cysteine + Glycine (R04951, EC 3.4.11.1, 3.4.11.2). Catalysed by leucyl aminopeptidase: PS467_12580; aminopeptidase N: pepN.
* Glutathione disulfide <=> Glutathione. Hydrogen peroxide + 2 Glutathione <=> Glutathione disulfide + 2 H2O (R00274, EC 1.11.1.9). Catalysed by glutathione peroxidase: PS467_04750.
* L-Fuculose 1-phosphate <=> Glycerone phosphate. L-Fuculose 1-phosphate <=> Glycerone phosphate + (S)-Lactaldehyde (R02262, EC 4.1.2.17). Catalysed by L-fuculose-phosphate aldolase: PS467_11125.
* L-Fucose <=> L-Fucono-1,5-lactone. L-Fucose + NAD+ <=> L-Fucono-1,5-lactone + NADH + H+ (R08926, EC 1.1.1.122). Catalysed by D-threo-aldose 1-dehydrogenase: PS467_09880.
* L-Fucono-1,5-lactone <=> L-Fuconate. L-Fucono-1,5-lactone + H2O <=> L-Fuconate (R10689, EC 3.1.1.120). Catalysed by L-fucono-1,5-lactonase: PS467_09875.
* Nitroalkane <=> Nitrite. Ethylnitronate + Oxygen + Reduced FMN <=> Acetaldehyde + Nitrite + FMN + H2O (R00025, EC 1.13.12.16). Catalysed by nitronate monooxygenase: PS467_01485, PS467_14815.
* Peptide <=> L-Proline. Peptide + H2O <=> L-Proline + Peptide (R00135, EC 3.4.11.5). Catalysed by proline iminopeptidase: PS467_16875.
* (R)-Malate <=> Pyruvate. (R)-Malate + NAD+ <=> Pyruvate + CO2 + NADH + H+ (R00215, EC 1.1.1.83). Catalysed by tartrate dehydrogenase/decarboxylase / D-malate dehydrogenase: PS467_13130, PS467_35565.
* 4-Carboxy-4-hydroxy-2-oxoadipate <=> Oxaloacetate. 4-Carboxy-4-hydroxy-2-oxoadipate <=> Oxaloacetate + Pyruvate (R00350, EC 4.1.3.17). Catalysed by 4-hydroxy-4-methyl-2-oxoglutarate aldolase: PS467_36380, PS467_40000, PS467_40280.
* 4-Hydroxy-2-oxoglutarate <=> Glyoxylate. 4-Hydroxy-2-oxoglutarate <=> Pyruvate + Glyoxylate (R00470, EC 4.1.3.42). Catalysed by 2-dehydro-3-deoxyphosphogluconate aldolase / (4S)-4-hydroxy-2-oxoglutarate aldolase: PS467_01655, eda, PS467_35895.
* L-Asparagine <=> L-Aspartate. ATP + L-Aspartate + L-Glutamine + H2O <=> AMP + Diphosphate + L-Asparagine + L-Glutamate (R00578, EC 6.3.5.4). Catalysed by asparagine synthase (glutamine-hydrolysing): asnB (PS467_02995), asnB (PS467_08255), PS467_34760.
* ITP <=> IMP. ITP + H2O <=> IMP + Diphosphate (R00720, EC 3.6.1.66). Catalysed by XTP/dITP diphosphohydrolase: rdgB.
* ITP <=> IDP. ATP + IDP <=> ADP + ITP (R00722, EC 2.7.4.6). Catalysed by nucleoside-diphosphate kinase: ndk.
* Ethanol <=> Acetaldehyde. Ethanol + NADP+ <=> Acetaldehyde + NADPH + H+ (R00746, EC 1.1.1.2). Catalysed by alcohol/geraniol dehydrogenase (NADP+): PS467_19090; alcohol dehydrogenase (NADP+): PS467_16770, PS467_40425.
* Ethanol <=> Acetaldehyde. Ethanol + NAD+ <=> Acetaldehyde + NADH + H+ (R00754, EC 1.1.1.1). Catalysed by alcohol dehydrogenase: PS467_01240; S-(hydroxymethyl)glutathione dehydrogenase / alcohol dehydrogenase: PS467_13180; alcohol dehydrogenase, propanol-preferring: PS467_15395.
* D-Sorbitol <=> D-Fructose. D-Sorbitol + NAD+ <=> D-Fructose + NADH + H+ (R00875, EC 1.1.1.14). Catalysed by L-iditol 2-dehydrogenase: PS467_00220.
* Dolichyl phosphate D-mannose <=> GDP-mannose + Dolichyl phosphate. GDP-mannose + Dolichyl phosphate <=> GDP + Dolichyl phosphate D-mannose (R01009, EC 2.4.1.83). Catalysed by dolichol-phosphate mannosyltransferase: PS467_34565.
* D-Ribose <=> D-Ribose 5-phosphate. ATP + D-Ribose <=> ADP + D-Ribose 5-phosphate (R01051, EC 2.7.1.15). Catalysed by ribokinase: PS467_15635.
* Butanal <=> Butanoyl-CoA. Butanal + CoA + NAD+ <=> Butanoyl-CoA + NADH + H+ (R01172, EC 1.2.1.10). Catalysed by acetaldehyde dehydrogenase: PS467_34485.
* Acyl-[acyl-carrier protein] <=> trans-2,3-Dehydroacyl-[acyl-carrier protein]. Acyl-[acyl-carrier protein] + NADP+ <=> trans-2,3-Dehydroacyl-[acyl-carrier protein] + NADPH + H+ (R01404, EC 1.3.1.104). Catalysed by enoyl-[acyl-carrier protein] reductase III: PS467_16365.
* 5-Methylcytosine <=> Thymine. 5-Methylcytosine + H2O <=> Thymine + Ammonia (R01411, EC 3.5.4.1). Catalysed by cytosine/creatinine deaminase: PS467_23735.
* D-Xylose <=> D-Xylonolactone. D-Xylose + NAD+ <=> D-Xylonolactone + NADH + H+ (R01429, EC 1.1.1.121, 1.1.1.175). Catalysed by D-xylose 1-dehydrogenase (NADP+, D-xylono-1,5-lactone-forming): PS467_00130.
* 2-Dehydro-3-deoxy-D-xylonate <=> 2,5-Dioxopentanoate. 2-Dehydro-3-deoxy-D-xylonate <=> 2,5-Dioxopentanoate + H2O (R09186, EC 4.2.1.141). Catalysed by 2-dehydro-3-deoxy-D-arabinonate dehydratase: PS467_36220.
* D-Xylose <=> D-Xylonolactone. D-Xylose + NADP+ <=> D-Xylonolactone + NADPH + H+ (R01430, EC 1.1.1.179). Catalysed by D-xylose 1-dehydrogenase (NADP+, D-xylono-1,5-lactone-forming): PS467_00130.
* D-Xylose <=> D-Xylulose (R01432, EC 5.3.1.5). Catalysed by xylose isomerase: xylA.
* D-Xylose <=> Xylitol. Xylitol + Oxygen <=> D-Xylose + Hydrogen peroxide (R07152, EC 1.1.3.41). Catalysed by alditol oxidase: PS467_05085.
* Cob(I)alamin <=> Cobamide coenzyme. ATP + Cob(I)alamin <=> Triphosphate + Cobamide coenzyme (R01492, EC 2.5.1.17). Catalysed by cob(I)alamin adenosyltransferase: PS467_28105; cob(I)alamin adenosyltransferase: cobO.
* Deoxycytidine <=> dCMP. dCMP + H2O <=> Deoxycytidine + Orthophosphate (R01664, EC 3.1.3.5). Catalysed by 5'-nucleotidase: PS467_19570; 5'-nucleotidase: PS467_16515.
* Pyridoxal <=> Pyridoxine. Pyridoxine + NADP+ <=> Pyridoxal + NADPH + H+ (R01708, EC 1.1.1.65). Catalysed by pyridoxine 4-dehydrogenase: PS467_07940, PS467_22805, PS467_40180.
* Pyridoxal <=> Pyridoxamine. Pyridoxamine + H2O + Oxygen <=> Pyridoxal + Ammonia + Hydrogen peroxide (R01710, EC 1.4.3.5). Catalysed by pyridoxamine 5'-phosphate oxidase: pdxH, PS467_24550.
* Pyridoxal <=> Pyridoxine. Pyridoxine + Oxygen <=> Pyridoxal + Hydrogen peroxide (R01711, EC 1.4.3.5). Catalysed by pyridoxamine 5'-phosphate oxidase: pdxH, PS467_24550.
* (R)-S-Lactoylglutathione <=> (R)-Lactate. (R)-S-Lactoylglutathione + H2O <=> Glutathione + (R)-Lactate (R01736, EC 3.1.2.6). Catalysed by hydroxyacylglutathione hydrolase: PS467_33795.
* 2-Keto-D-gluconic acid <=> D-Gluconic acid. D-Gluconic acid + NADP+ <=> 2-Keto-D-gluconic acid + NADPH + H+ (R01739, EC 1.1.1.215). Catalysed by glyoxylate/hydroxypyruvate/2-ketogluconate reductase: PS467_40020.
* Quinate <=> 3-Dehydroquinate. Quinate + NAD+ <=> 3-Dehydroquinate + NADH + H+ (R01872, EC 1.1.1.24). Catalysed by quinate/shikimate dehydrogenase (NAD+): PS467_26400.
* O-Acetyl-L-homoserine <=> L-Homocysteine. O-Acetyl-L-homoserine + Thiosulfate + Thioredoxin + H+ <=> L-Homocysteine + Sulfite + Thioredoxin disulfide + Acetate (R02026). Catalysed by cystathionine gamma-synthase: PS467_26045.
* Imidazole-4-acetaldehyde <=> Imidazole-4-acetate. Imidazole-4-acetaldehyde + NAD+ + H2O <=> Imidazole-4-acetate + NADH + H+ (R04065, EC 1.2.1.3). Catalysed by aldehyde dehydrogenase (NAD+): PS467_00250, PS467_13265, PS467_17930, PS467_19835, PS467_36000, PS467_38525, PS467_39895.
* Mannitol <=> D-Mannitol 1-phosphate. D-Mannitol 1-phosphate + H2O <=> Mannitol + Orthophosphate (R02167, EC 3.1.3.22). Catalysed by mannitol-1-/sugar-/sorbitol-6-phosphatase: PS467_13490, PS467_33475.
* (S)-Lactaldehyde <=> Methylglyoxal. (S)-Lactaldehyde + NAD+ <=> Methylglyoxal + NADH + H+ (R10715, EC 1.1.1.6). Catalysed by glycerol dehydrogenase: PS467_28360.
* Nicotinamide-beta-riboside <=> Nicotinamide. Nicotinamide-beta-riboside + Orthophosphate <=> Nicotinamide + alpha-D-Ribose 1-phosphate (R02294, EC 2.4.2.1). Catalysed by purine-nucleoside phosphorylase: PS467_17910.
* Nicotinamide-beta-riboside <=> Nicotinamide D-ribonucleotide. Nicotinamide D-ribonucleotide + H2O <=> Nicotinamide-beta-riboside + Orthophosphate (R02323, EC 3.1.3.5). Catalysed by 5'-nucleotidase: PS467_19570; 5'-nucleotidase: PS467_16515.
* Nicotinamide D-ribonucleotide <=> NAD+. NAD+ + H2O <=> AMP + Nicotinamide D-ribonucleotide (R00103, EC 3.6.1.22). Catalysed by NAD+ diphosphatase: nudC.
* Nicotinamide D-ribonucleotide <=> NAD+. ATP + Nicotinamide D-ribonucleotide <=> Diphosphate + NAD+ (R00137, EC 2.7.7.18). Catalysed by nicotinate-nucleotide adenylyltransferase: nadD.
* Nicotinamide D-ribonucleotide <=> Nicotinate D-ribonucleotide. Nicotinamide D-ribonucleotide + H2O <=> Nicotinate D-ribonucleotide + Ammonia (R02322, EC 3.5.1.42). Catalysed by nicotinamide-nucleotide amidase: PS467_29985.
* L-Rhamnose <=> L-Rhamnulose (R02437, EC 5.3.1.14). Catalysed by L-rhamnose isomerase / sugar isomerase: rhaI (PS467_34690).
* L-Rhamnulose <=> L-Rhamnulose 1-phosphate. ATP + L-Rhamnulose <=> ADP + L-Rhamnulose 1-phosphate (R03014, EC 2.7.1.5). Catalysed by rhamnulokinase: PS467_34680.
* 2-Dehydro-3-deoxy-L-rhamnonate <=> (S)-Lactaldehyde. 2-Dehydro-3-deoxy-L-rhamnonate <=> (S)-Lactaldehyde + Pyruvate (R02261, EC 4.1.2.53). Catalysed by 2-dehydro-3-deoxy-L-rhamnonate aldolase: PS467_39005.
* Deoxycytidine <=> Deoxyuridine. Deoxycytidine + H2O <=> Deoxyuridine + Ammonia (R02485, EC 3.5.4.5). Catalysed by cytidine deaminase: PS467_09165, PS467_18020.
* Deoxyuridine <=> dUMP. ATP + Deoxyuridine <=> ADP + dUMP (R02099, EC 2.7.1.21). Catalysed by thymidine kinase: PS467_30355.
* Deoxyuridine <=> dUMP. dUMP + H2O <=> Deoxyuridine + Orthophosphate (R02102, EC 3.1.3.5). Catalysed by 5'-nucleotidase: PS467_19570; 5'-nucleotidase: PS467_16515.
* Deoxyuridine <=> Uracil. Deoxyuridine + Orthophosphate <=> Uracil + 2-Deoxy-D-ribose 1-phosphate (R02484, EC 2.4.2.4, 2.4.2.1). Catalysed by thymidine phosphorylase: PS467_18015; purine-nucleoside phosphorylase: PS467_17910.
* (R)-S-Lactoylglutathione <=> Methylglyoxal. (R)-S-Lactoylglutathione <=> Glutathione + Methylglyoxal (R02530, EC 4.4.1.5). Catalysed by lactoylglutathione lyase: PS467_34340, PS467_34410.
* beta-D-Fructose 6-phosphate <=> alpha-D-Glucose 6-phosphate. alpha-D-Glucose 6-phosphate <=> beta-D-Fructose 6-phosphate (R02740, EC 5.3.1.9). Catalysed by glucose-6-phosphate isomerase: pgi.
* 2-Deoxy-D-ribose 5-phosphate <=> D-Glyceraldehyde 3-phosphate. 2-Deoxy-D-ribose 5-phosphate <=> D-Glyceraldehyde 3-phosphate + Acetaldehyde (R01066, EC 4.1.2.4). Catalysed by deoxyribose-phosphate aldolase: deoC (PS467_00245), deoC (PS467_17925).
* 2-Deoxy-D-ribose 5-phosphate <=> Deoxyribose. 2-Deoxy-D-ribose 5-phosphate + ADP <=> Deoxyribose + ATP (R02750, EC 2.7.1.15). Catalysed by ribokinase: PS467_15635.
* 3-Oxoacyl-[acyl-carrier protein] <=> (3R)-3-Hydroxyacyl-[acyl-carrier protein]. (3R)-3-Hydroxyacyl-[acyl-carrier protein] + NADP+ <=> 3-Oxoacyl-[acyl-carrier protein] + NADPH + H+ (R02767, EC 1.1.1.100). Catalysed by 3-oxoacyl-[acyl-carrier protein] reductase: PS467_02895, fabG, PS467_08640, PS467_10040, PS467_11050, PS467_16160, PS467_25285, PS467_36035, PS467_36040, PS467_39190, PS467_40375, PS467_40500, PS467_41205, PS467_41490.
* (3R)-3-Hydroxyacyl-[acyl-carrier protein] <=> trans-2,3-Dehydroacyl-[acyl-carrier protein]. (3R)-3-Hydroxyacyl-[acyl-carrier protein] <=> trans-2,3-Dehydroacyl-[acyl-carrier protein] + H2O (R10208, EC 4.2.1.59). Catalysed by 3-hydroxyacyl-[acyl-carrier-protein] dehydratase: PS467_16325, PS467_16330, PS467_19175.
* UDP-N-acetylmuramoyl-L-alanine <=> UDP-N-acetylmuramoyl-L-alanyl-D-glutamate. ATP + UDP-N-acetylmuramoyl-L-alanine + D-Glutamate <=> ADP + Orthophosphate + UDP-N-acetylmuramoyl-L-alanyl-D-glutamate (R02783, EC 6.3.2.9). Catalysed by UDP-N-acetylmuramoylalanine--D-glutamate ligase: murD (PS467_12175).
